Glucosinolate biosynthesis in an organism or community that the file does not name
Subsystem of Model Exported from COBRA Toolbox (emilpaulitz/PCM), a genome-scale metabolic model of an organism or community that the file does not name. It holds 29 reactions and 10 genes.

1. 2-(3'-methylthio)propylmalate hydroxymutase
   2-(3'-Methylthio)propylmalic acid -> 3-(3'-Methylthio)propylmalic acid  (chloroplast)
   Genes: ATKyr_1_2G43530
   Note: Imported from aragem model, gpr from Uniprot

2. 2-(3'-methylthio)propylmalate hydroxymutase
   2-(3'-Methylthio)propylmalic acid -> 3-(3'-Methylthio)propylmalic acid  (chloroplast)
   Genes: ATKyr_1_3G53900
   Note: Imported from aragem model, gpr from Uniprot

3. 2-(3'-methylthio)propylmalate hydroxymutase
   2-(3'-Methylthio)propylmalic acid -> 3-(3'-Methylthio)propylmalic acid  (chloroplast)
   Genes: ATKyr_1_4G20580
   Note: Imported from aragem model, gpr from Uniprot

4. 2-(3'-methylthio)butylmalate hydroxymutase
   2-(4'-Methylthio)butylmalic acid -> 3-(4'-Methylthio)butylmalic acid  (chloroplast)
   Genes: ATKyr_1_2G43530
   Note: Imported from aragem model, gpr from Uniprot

5. 2-(3'-methylthio)butylmalate hydroxymutase
   2-(4'-Methylthio)butylmalic acid -> 3-(4'-Methylthio)butylmalic acid  (chloroplast)
   Genes: ATKyr_1_3G53900
   Note: Imported from aragem model, gpr from Uniprot

6. 2-(3'-methylthio)butylmalate hydroxymutase
   2-(4'-Methylthio)butylmalic acid -> 3-(4'-Methylthio)butylmalic acid  (chloroplast)
   Genes: ATKyr_1_4G20580
   Note: Imported from aragem model, gpr from Uniprot

7. 2-(3'-methylthio)pentylmalate hydroxymutase
   2-(5'-Methylthio)pentylmalic acid -> 3-(5'-Methylthio)pentylmalic acid  (chloroplast)
   Genes: ATKyr_1_2G43530
   Note: Imported from aragem model, gpr from Uniprot

8. 2-(3'-methylthio)pentylmalate hydroxymutase
   2-(5'-Methylthio)pentylmalic acid -> 3-(5'-Methylthio)pentylmalic acid  (chloroplast)
   Genes: ATKyr_1_3G53900
   Note: Imported from aragem model, gpr from Uniprot

9. 2-(3'-methylthio)pentylmalate hydroxymutase
   2-(5'-Methylthio)pentylmalic acid -> 3-(5'-Methylthio)pentylmalic acid  (chloroplast)
   Genes: ATKyr_1_4G20580
   Note: Imported from aragem model, gpr from Uniprot

10. 2-(3'-methylthio)hexylmalate hydroxymutase
   2-(6'-Methylthio)hexylmalic acid -> 3-(6'-Methylthio)hexylmalic acid  (chloroplast)
   Genes: ATKyr_1_2G43530
   Note: Imported from aragem model, gpr from Uniprot

11. 2-(3'-methylthio)hexylmalate hydroxymutase
   2-(6'-Methylthio)hexylmalic acid -> 3-(6'-Methylthio)hexylmalic acid  (chloroplast)
   Genes: ATKyr_1_3G53900
   Note: Imported from aragem model, gpr from Uniprot

12. 2-(3'-methylthio)hexylmalate hydroxymutase
   2-(6'-Methylthio)hexylmalic acid -> 3-(6'-Methylthio)hexylmalic acid  (chloroplast)
   Genes: ATKyr_1_4G20580
   Note: Imported from aragem model, gpr from Uniprot

13. 2-(3'-methylthio)heptylmalate hydroxymutase
   2-(7'-Methylthio)heptylmalic acid -> 3-(7'-Methylthio)heptylmalic acid  (chloroplast)
   Genes: ATKyr_1_2G43530
   Note: Imported from aragem model, gpr from Uniprot

14. 2-(3'-methylthio)heptylmalate hydroxymutase
   2-(7'-Methylthio)heptylmalic acid -> 3-(7'-Methylthio)heptylmalic acid  (chloroplast)
   Genes: ATKyr_1_3G53900
   Note: Imported from aragem model, gpr from Uniprot

15. 2-(3'-methylthio)heptylmalate hydroxymutase
   2-(7'-Methylthio)heptylmalic acid -> 3-(7'-Methylthio)heptylmalic acid  (chloroplast)
   Genes: ATKyr_1_4G20580
   Note: Imported from aragem model, gpr from Uniprot

16. L-Leucine:2-oxoglutarate aminotransferase, EC 2.6.1.42
   alpha-Ketoglutarate, 2-Oxoglutarate + L-Leucine -> Glutamate + 4-Methyl-2-oxopentanoate  (chloroplast)
   Genes: ATKyr_1_3G45010

17. L-Leucine:2-oxoglutarate aminotransferase (reversible), EC 2.6.1.42
   Glutamate + 4-Methyl-2-oxopentanoate -> alpha-Ketoglutarate, 2-Oxoglutarate + L-Leucine  (chloroplast)
   Genes: ATKyr_1_3G45010

18. L-Valine:2-oxoglutarate aminotransferase, EC 2.6.1.42
   alpha-Ketoglutarate, 2-Oxoglutarate + L-Valine -> Glutamate + 3-Methyl-2-oxobutanoate  (chloroplast)
   Genes: ATKyr_1_3G45010

19. L-Valine:2-oxoglutarate aminotransferase (reversible), EC 2.6.1.42
   Glutamate + 3-Methyl-2-oxobutanoate -> alpha-Ketoglutarate, 2-Oxoglutarate + L-Valine  (chloroplast)
   Genes: ATKyr_1_3G45010

20. L-Isoleucine:2-oxoglutarate aminotransferase, EC 2.6.1.42
   alpha-Ketoglutarate, 2-Oxoglutarate + H+, proton + L-Isoleucine -> Glutamate + (S)-3-Methyl-2-oxopentanoic acid  (chloroplast)
   Genes: ATKyr_1_3G45010

21. L-Isoleucine:2-oxoglutarate aminotransferase (reversible), EC 2.6.1.42
   Glutamate + (S)-3-Methyl-2-oxopentanoic acid -> alpha-Ketoglutarate, 2-Oxoglutarate + H+, proton + L-Isoleucine  (chloroplast)
   Genes: ATKyr_1_3G45010

22. L-methionine:2-oxo-acid aminotransferase
   L-Methionine + 2-Oxo acid -> L-Amino acid + 4-Methylthio-2-oxobutanoic acid  (chloroplast)
   Genes: ATKyr_1_3G45010
   Note: Evidence and GPR from Uniprot or BRENDA

23. tetrahomomethionine:2-oxo-acid aminotransferase
   L-Amino acid + 2-Oxo-8-methylthiooctanoic acid -> 2-Oxo acid + Tetrahomomethionine  (chloroplast)
   Genes: ATKyr_1_2G19070
   Note: Imported from aragem model, gpr from Uniprot

24. tetrahomomethionine:2-oxo-acid aminotransferase
   L-Amino acid + 2-Oxo-8-methylthiooctanoic acid -> 2-Oxo acid + Tetrahomomethionine  (chloroplast)
   Genes: ATKyr_1_2G23420
   Note: Imported from aragem model, gpr from Uniprot

25. tetrahomomethionine:2-oxo-acid aminotransferase
   L-Amino acid + 2-Oxo-8-methylthiooctanoic acid -> 2-Oxo acid + Tetrahomomethionine  (chloroplast)
   Genes: ATKyr_1_2G29550
   Note: Imported from aragem model, gpr from Uniprot

26. tetrahomomethionine:2-oxo-acid aminotransferase
   L-Amino acid + 2-Oxo-8-methylthiooctanoic acid -> 2-Oxo acid + Tetrahomomethionine  (chloroplast)
   Genes: ATKyr_1_3G45010
   Note: Imported from aragem model, gpr from Uniprot

27. tetrahomomethionine:2-oxo-acid aminotransferase
   L-Amino acid + 2-Oxo-8-methylthiooctanoic acid -> 2-Oxo acid + Tetrahomomethionine  (chloroplast)
   Genes: ATKyr_1_4G39250
   Note: Imported from aragem model, gpr from Uniprot

28. tetrahomomethionine:2-oxo-acid aminotransferase
   L-Amino acid + 2-Oxo-8-methylthiooctanoic acid -> 2-Oxo acid + Tetrahomomethionine  (chloroplast)
   Genes: ATKyr_1_4G42940
   Note: Imported from aragem model, gpr from Uniprot

29. tetrahomomethionine:2-oxo-acid aminotransferase
   L-Amino acid + 2-Oxo-8-methylthiooctanoic acid -> 2-Oxo acid + Tetrahomomethionine  (chloroplast)
   Genes: ATKyr_1_5G56630
   Note: Imported from aragem model, gpr from Uniprot

Genes: ATKyr_1_3G45010, ATKyr_1_2G43530, ATKyr_1_3G53900, ATKyr_1_4G20580, ATKyr_1_2G19070, ATKyr_1_2G23420, ATKyr_1_2G29550, ATKyr_1_4G39250, ATKyr_1_4G42940, ATKyr_1_5G56630